A KEGG organism pathway
Organism: Paraburkholderia sp. DD10 (Prokaryotes > Bacteria > Betaproteobacteria > Paraburkholderia)
Derived from the reference map by orthology, which does not show that the pathway is active here.
Only part of this genome's gene assignments is listed here.

## Reaction sequence 1
Step 1: L-Proline => (S)-1-Pyrroline-5-carboxylate. L-Proline + Quinone <=> (S)-1-Pyrroline-5-carboxylate + Hydroquinone (R01253, EC 1.5.5.2). Catalysed by RHH-type transcriptional regulator, proline utilization regulon repressor / proline dehydrogenase / delta 1-pyrroline-5-carboxylate dehydrogenase: putA (ACOCG7_30280).
Step 2: (S)-1-Pyrroline-5-carboxylate <=> L-Glutamate 5-semialdehyde. L-Glutamate 5-semialdehyde <=> (S)-1-Pyrroline-5-carboxylate + H2O (R03314). Non-enzymatic.
Step 3: L-Glutamate 5-semialdehyde => L-Glutamate. L-Glutamate 5-semialdehyde + NADP+ + H2O <=> L-Glutamate + NADPH + H+ (R13148, EC 1.2.1.88). Catalysed by RHH-type transcriptional regulator, proline utilization regulon repressor / proline dehydrogenase / delta 1-pyrroline-5-carboxylate dehydrogenase: putA.

## Reaction sequence 2 (genes listed for only part of it)
Step 1: L-Arginine => N2-Succinyl-L-arginine. Succinyl-CoA + L-Arginine <=> CoA + N2-Succinyl-L-arginine (R00832, EC 2.3.1.109). Catalysed by arginine N-succinyltransferase: astA (ACOCG7_24145), aruF (ACOCG7_24150).
Step 2: N2-Succinyl-L-arginine => N2-Succinyl-L-ornithine. N2-Succinyl-L-arginine + 2 H2O <=> N2-Succinyl-L-ornithine + CO2 + 2 Ammonia (R04189, EC 3.5.3.23). Catalysed by succinylarginine dihydrolase: astB (ACOCG7_24135).
Step 3: N2-Succinyl-L-ornithine => N-Succinyl-L-glutamate 5-semialdehyde. Reaction R04217.
Step 4: N-Succinyl-L-glutamate 5-semialdehyde => N-Succinyl-L-glutamate. N-Succinyl-L-glutamate 5-semialdehyde + NAD+ + H2O <=> N-Succinyl-L-glutamate + NADH + H+ (R05049, EC 1.2.1.71). Catalysed by succinylglutamic semialdehyde dehydrogenase: astD (ACOCG7_24140).
Step 5: N-Succinyl-L-glutamate => L-Glutamate. Reaction R00411.

## Further reactions
- L-Glutamate => L-Glutamyl 5-phosphate. ATP + L-Glutamate <=> ADP + L-Glutamyl 5-phosphate (R00239, EC 2.7.2.11). Catalysed by glutamate 5-kinase: proB (ACOCG7_28325).
- L-Glutamate 5-semialdehyde => L-Glutamate. L-Glutamate 5-semialdehyde + NAD+ + H2O <=> L-Glutamate + NADH + H+ (R00245, EC 1.2.1.88). Catalysed by RHH-type transcriptional regulator, proline utilization regulon repressor / proline dehydrogenase / delta 1-pyrroline-5-carboxylate dehydrogenase: putA.
- (S)-1-Pyrroline-5-carboxylate => L-Glutamate. (S)-1-Pyrroline-5-carboxylate + NAD+ + 2 H2O <=> L-Glutamate + NADH + H+ (R00707, EC 1.2.1.88). Catalysed by RHH-type transcriptional regulator, proline utilization regulon repressor / proline dehydrogenase / delta 1-pyrroline-5-carboxylate dehydrogenase: putA.
- L-4-Hydroxyglutamate semialdehyde => L-erythro-4-Hydroxyglutamate. L-erythro-4-Hydroxyglutamate + NADH + H+ <=> L-4-Hydroxyglutamate semialdehyde + NAD+ + H2O (R05051, EC 1.2.1.88). Catalysed by RHH-type transcriptional regulator, proline utilization regulon repressor / proline dehydrogenase / delta 1-pyrroline-5-carboxylate dehydrogenase: putA.
- L-1-Pyrroline-3-hydroxy-5-carboxylate => L-erythro-4-Hydroxyglutamate. L-1-Pyrroline-3-hydroxy-5-carboxylate + NAD+ + 2 H2O <=> L-erythro-4-Hydroxyglutamate + NADH + H+ (R04444, EC 1.2.1.88). Catalysed by RHH-type transcriptional regulator, proline utilization regulon repressor / proline dehydrogenase / delta 1-pyrroline-5-carboxylate dehydrogenase: putA.
- L-1-Pyrroline-3-hydroxy-5-carboxylate => L-erythro-4-Hydroxyglutamate. L-1-Pyrroline-3-hydroxy-5-carboxylate + NADP+ + 2 H2O <=> L-erythro-4-Hydroxyglutamate + NADPH + H+ (R04445, EC 1.2.1.88). Catalysed by RHH-type transcriptional regulator, proline utilization regulon repressor / proline dehydrogenase / delta 1-pyrroline-5-carboxylate dehydrogenase: putA.

Name of this pathway: Arginine and proline metabolism - Paraburkholderia sp. DD10
KEGG pathway padd00330
Class: Metabolism > Amino acid metabolism

## Modules complete in this genome
- Proline degradation, proline => glutamate (M00970)
